Arginine and proline metabolism - Chlamydia trachomatis F/SW5
KEGG pathway cfw00330
Organism: Chlamydia trachomatis F/SW5 (Prokaryotes > Bacteria > Chlamydiota > Chlamydia)
Derived from the reference map by orthology, which does not show that the pathway is active here.
Class: Metabolism > Amino acid metabolism

[Reactions]
- L-Arginine => Agmatine. L-Arginine <=> Agmatine + CO2 (R00566, EC 4.1.1.19). Catalysed by arginine decarboxylase: FSW5_3781.
- L-erythro-4-Hydroxyglutamate => (4R)-4-Hydroxy-2-oxoglutarate. L-erythro-4-Hydroxyglutamate + 2-Oxoglutarate <=> (4R)-4-Hydroxy-2-oxoglutarate + L-Glutamate (R05052, EC 2.6.1.1). Catalysed by aspartate aminotransferase: aspC (FSW5_6481).

[Compounds on the reference map, across all species]
Peptide; S-Adenosyl-L-methionine; Pyruvate; L-Glutamate; Glyoxylate; L-Arginine; L-Ornithine; Urea; Putrescine; L-Proline; Agmatine; Sarcosine; p-Coumaroyl-CoA; Creatine; Spermidine; 4-Aminobutanoate; Feruloyl-CoA; 5-Aminopentanoate; N-Carbamoylputrescine; L-Aspartate 4-semialdehyde; Nitric oxide; 4-Aminobutyraldehyde; Guanidinoacetate; Spermine; D-Proline; Creatinine; Homocarnosine; 1,3-Diaminopropane; 4-Guanidinobutanoate; N-Carbamoylsarcosine; 5-Amino-2-oxopentanoic acid; S-Adenosylmethioninamine; Hydroxyproline; L-Glutamate 5-semialdehyde; N-Acetyl-L-glutamate 5-semialdehyde; Nopaline; Phosphocreatine; N-Methylhydantoin; 4-Guanidinobutanal; N-Acetylputrescine; 4-Acetamidobutanoate; 4-Guanidinobutanamide; Phosphoguanidinoacetate; L-Glutamyl 5-phosphate; N2-Succinyl-L-arginine; Norspermidine; N2-Succinyl-L-ornithine; 1-Pyrroline-2-carboxylate; 5-Guanidino-2-oxopentanoate; (S)-1-Pyrroline-5-carboxylate; Octopine; L-1-Pyrroline-3-hydroxy-5-carboxylate; trans-3-Hydroxy-L-proline; N-Succinyl-L-glutamate; N-Succinyl-L-glutamate 5-semialdehyde; N(omega)-Hydroxyarginine; N4-Acetylaminobutanal; L-4-Hydroxyglutamate semialdehyde; L-Arginine phosphate; (4R)-4-Hydroxy-2-oxoglutarate; L-erythro-4-Hydroxyglutamate; Feruloylputrescine; gamma-L-Glutamylputrescine; gamma-Glutamyl-gamma-aminobutyraldehyde; 4-(L-gamma-Glutamylamino)butanoate; Carboxyspermidine; Carboxynorspermidine; p-Coumaroylputrescine; cis-3-Hydroxy-L-proline; N1-(3-Aminopropyl)agmatine; N1-[(S)-3-amino-3-carboxypropyl]agmatine

[Related pathways]
- Citrate cycle (TCA cycle); Alanine, aspartate and glutamate metabolism; Glycine, serine and threonine metabolism; Cysteine and methionine metabolism; Lysine degradation; D-Amino acid metabolism; Glutathione metabolism; Glyoxylate and dicarboxylate metabolism; Pantothenate and CoA biosynthesis
